One subsystem of Lactobacillus rhamnosus strain ASCC 290 (Tjmoutinho/Lactobacillus), a genome-scale metabolic model of Lacticaseibacillus rhamnosus: 45 reactions and 38 genes.
The model file names no subsystems; reactions are grouped by the subsystem or pathway that their identifiers have in BiGG, VMH, KEGG or MetaCyc, so a group may be only a fragment of its pathway.

reaction | equation | compartment | EC | gene rule | PMID
ATP:CMP phosphotransferase | ATP + CMP + H+ <-> ADP + CDP | cytosol | 2.7.4.14, 2.7.4.25 | 47715_._129_._peg_._1149 | -
2'-Deoxycytidine diphosphate:oxidized-thioredoxin 2'-oxidoreductase | CDP + trdrd -> H2O + dCDP + trdox | cytosol | 1.17.4.1 | 47715_._129_._peg_._1240 and 47715_._129_._peg_._1241 and 47715_._129_._peg_._536 | -
ATP:dCDP phosphotransferase | ATP + dCDP <-> ADP + dCTP | cytosol | 2.7.4.6 | 47715_._129_._peg_._526 | -
dCTP aminohydrolase (dUMP-forming) | 2 H2O + dCTP <-> PPi + NH3 + H+ + dUMP | cytosol | 3.5.4.30 | 47715_._129_._peg_._1289 | -
ATP:deoxyuridine 5'-phosphotransferase | ATP + Deoxyuridine <-> ADP + H+ + dUMP | cytosol | 2.7.1.21 | 47715_._129_._peg_._932 | -
ATP:dUMP phosphotransferase | ATP + H+ + dUMP <-> ADP + dUDP | cytosol | 2.7.4.4, 2.7.4.9 | 47715_._129_._peg_._1412 | -
ATP:dUDP phosphotransferase | ATP + dUDP <-> ADP + dUTP | cytosol | 2.7.4.6 | 47715_._129_._peg_._526 | -
dUTP nucleotidohydrolase | H2O + dUTP -> PPi + 2 H+ + dUMP | cytosol | 3.6.1.19, 3.6.1.23 | 47715_._129_._peg_._2085 or 47715_._129_._peg_._652 | -
5,10-Methylenetetrahydrofolate:dUMP C-methyltransferase | 5-10-Methylenetetrahydrofolate + dUMP -> dTMP + Dihydrofolate | cytosol | 2.1.1.45 | 47715_._129_._peg_._1158 | -
ATP:thymidine 5'-phosphotransferase | ATP + Thymidine <-> ADP + H+ + dTMP | cytosol | 2.7.1.21 | 47715_._129_._peg_._932 | -
ATP:dTMP phosphotransferase | ATP + H+ + dTMP <-> ADP + dTDP | cytosol | 2.7.4.12, 2.7.4.13, 2.7.4.9 | 47715_._129_._peg_._2005 | -
ATP:dTDP phosphotransferase | ATP + dTDP <-> ADP + TTP | cytosol | 2.7.4.6 | 47715_._129_._peg_._526 | -
ATP:dCMP phosphotransferase | ATP + H+ + dCMP <-> ADP + dCDP | cytosol | 2.7.4.14, 2.7.4.25 | 47715_._129_._peg_._1149 | -
NADPH:oxidized-thioredoxin oxidoreductase | NADPH + H+ + trdox <-> NADP + trdrd | cytosol | 1.6.4.5, 1.8.1.9 | 47715_._129_._peg_._605 or 47715_._129_._peg_._700 | -
2'-Deoxyuridine 5'-triphosphate:oxydized-thioredoxin 2'-oxidoreductase | CTP + trdrd -> H2O + dCTP + trdox | cytosol | 1.17.4.2 | 47715_._129_._peg_._2825 | -
2'-Deoxyuridine 5'-triphosphate:oxydized-thioredoxin 2'-oxidoreductase | UTP + trdrd -> H2O + dUTP + trdox | cytosol | 1.17.4.2 | 47715_._129_._peg_._2825 | -
2'-Deoxyuridine 5'-diphosphate:oxidized-thioredoxin 2'-oxidoreductase | UDP + trdrd -> H2O + dUDP + trdox | cytosol | 1.17.4.1 | 47715_._129_._peg_._1240 and 47715_._129_._peg_._1241 and 47715_._129_._peg_._536 | -
ATP:CDP phosphotransferase | ATP + CDP <-> ADP + CTP | cytosol | 2.7.4.6 | 47715_._129_._peg_._526 | -
UTP:ammonia ligase(ADP-forming) | ATP + NH3 + UTP <-> ADP + Phosphate + CTP + 2 H+ | cytosol | 6.3.4.2 | 47715_._129_._peg_._2302 or 47715_._129_._peg_._2563 | -
dCMP aminohydrolase | H2O + H+ + dCMP -> NH3 + dUMP | cytosol | 3.5.4.12 | 47715_._129_._peg_._1254 | -
(S)-Dihydroorotate amidohydrolase | H2O + S-Dihydroorotate <-> H+ + N-Carbamoyl-L-aspartate | cytosol | 3.5.2.3 | 47715_._129_._peg_._1224 | -
ITP:cytidine 5'-phosphotransferase | ITP + Cytidine <-> CMP + H+ + IDP | cytosol | 2.7.1.48 | 47715_._129_._peg_._1149 | -
ITP:uridine 5'-phosphotransferase | ITP + Uridine <-> H+ + IDP + UMP | cytosol | 2.7.1.48 | 47715_._129_._peg_._1451 | -
GTP:uridine 5'-phosphotransferase | GTP + Uridine <-> GDP + H+ + UMP | cytosol | 2.7.1.48 | 47715_._129_._peg_._1451 | -
ATP:UMP phosphotransferase | ATP + H+ + UMP <-> ADP + UDP | cytosol | 2.7.4.14, 2.7.4.22, 2.7.4.4 | 47715_._129_._peg_._2221 or 47715_._129_._peg_._1412 | -
ATP:uridine 5'-phosphotransferase | ATP + Uridine <-> ADP + H+ + UMP | cytosol | 2.7.1.48 | 47715_._129_._peg_._1451 | -
GTP:cytidine 5'-phosphotransferase | GTP + Cytidine <-> GDP + CMP + H+ | cytosol | 2.7.1.-, 2.7.1.48 | 47715_._129_._peg_._1451 | -
2',3'-Cyclic CMP 3'-nucleotidohydrolase | H2O + 2',3'-Cyclic CMP -> H+ + 3'-CMP | cytosol | 3.1.4.16 | 47715_._129_._peg_._1131 | -
2',3'-Cyclic UMP 3'-nucleotidohydrolase | H2O + 2',3'-Cyclic UMP -> H+ + 3'-UMP | cytosol | 3.1.4.16 | 47715_._129_._peg_._1131 | -
hydrogen-carbonate:L-glutamine amido-ligase (ADP-forming, carbamate-phosphorylating) | H2O + 2 ATP + L-Glutamine + H2CO3 -> 2 ADP + Phosphate + L-Glutamate + 2 H+ + Carbamoylphosphate | cytosol | 6.3.5.5 | 47715_._129_._peg_._1222 and 47715_._129_._peg_._1223 | -
Carbamoyl-phosphate:L-aspartate carbamoyltransferase | L-Aspartate + Carbamoylphosphate -> Phosphate + H+ + N-Carbamoyl-L-aspartate | cytosol | 2.1.3.2 | 47715_._129_._peg_._1225 | -
ATP:cytidine 5'-phosphotransferase | ATP + Cytidine <-> ADP + CMP + H+ | cytosol | 2.7.1.-, 2.7.1.213, 2.7.1.48 | 47715_._129_._peg_._1451 | -
Deoxycytidine aminohydrolase | H2O + H+ + Deoxycytidine -> NH3 + Deoxyuridine | cytosol | 3.5.4.14, 3.5.4.5 | 47715_._129_._peg_._1289 or 47715_._129_._peg_._1421 | -
deoxyuridine:orthophosphate 2-deoxy-D-ribosyltransferase | Phosphate + Deoxyuridine <-> Uracil + deoxyribose-1-phosphate | cytosol | 2.4.2.1, 2.4.2.23, 2.4.2.3 | 47715_._129_._peg_._115 or 47715_._129_._peg_._1952 | -
uracil hydro-lyase (adding D-ribose 5-phosphate;pseudouridine-5'-phosphate-forming) | Uracil + ribose-5-phosphate -> H2O + Pseudouridine 5'-phosphate | cytosol | 3.2.-.-, 4.2.1.70 | 47715_._129_._peg_._1143 and 47715_._129_._peg_._1228 and 47715_._129_._peg_._635 | -
UMP:diphosphate phospho-alpha-D-ribosyltransferase | Uracil + PRPP -> PPi + H+ + UMP | cytosol | 2.4.2.9 | 47715_._129_._peg_._1227 and 47715_._129_._peg_._938 | -
Uridine:phosphate alpha-D-ribosyltransferase | Phosphate + Uridine <-> Uracil + Ribose 1-phosphate | cytosol | 2.4.2.2, 2.4.2.3 | 47715_._129_._peg_._1952 or 47715_._129_._peg_._2103 | -
Cytidine:orthophosphate alpha-D-ribosyltransferase | Phosphate + Cytidine <-> Cytosine + Ribose 1-phosphate | cytosol | 2.4.2.2 | 47715_._129_._peg_._1952 | -
(S)-dihydroorotate:fumarate oxidoreductase | O2 + S-Dihydroorotate -> H2O2 + Orotate | cytosol | 1.3.3.1, 1.3.98.1 | 47715_._129_._peg_._1525 | -
Orotidine-5'-phosphate:diphosphate phospho-alpha-D-ribosyl-transferase | PRPP + Orotate -> PPi + H+ + Orotidylic acid | cytosol | 2.4.2.10 | 47715_._129_._peg_._1219 or 47715_._129_._peg_._1544 | -
orotidine-5'-phosphate carboxy-lyase (UMP-forming) | H+ + Orotidylic acid -> CO2 + UMP | cytosol | 4.1.1.23 | 47715_._129_._peg_._1220 | -
Cytidine aminohydrolase | H2O + H+ + Cytidine -> NH3 + Uridine | cytosol | 3.5.4.5 | 47715_._129_._peg_._1289 or 47715_._129_._peg_._1421 | -
ATP:UDP phosphotransferase | ATP + UDP <-> ADP + UTP | cytosol | 2.7.4.6 | 47715_._129_._peg_._526 | -
UTP:L-glutamine amido-ligase (ADP-forming) | H2O + ATP + L-Glutamine + UTP -> ADP + Phosphate + L-Glutamate + CTP + 2 H+ | cytosol | 6.3.4.2 | 47715_._129_._peg_._2302 or 47715_._129_._peg_._2563 | -
UTP:cytidine 5'-phosphotransferase | UTP + Cytidine <-> UDP + CMP + H+ | cytosol | 2.7.1.48 | 47715_._129_._peg_._1451 | -

Genes: 47715_._129_._peg_._1149, 47715_._129_._peg_._526, 47715_._129_._peg_._2825, 47715_._129_._peg_._1220, 47715_._129_._peg_._1254, 47715_._129_._peg_._1219, 47715_._129_._peg_._1544, 47715_._129_._peg_._1224, 47715_._129_._peg_._1451, 47715_._129_._peg_._1131, 47715_._129_._peg_._932, 47715_._129_._peg_._1143, 47715_._129_._peg_._1228, 47715_._129_._peg_._635, 47715_._129_._peg_._1227, 47715_._129_._peg_._938, 47715_._129_._peg_._2302, 47715_._129_._peg_._2563, 47715_._129_._peg_._1225, 47715_._129_._peg_._1222, 47715_._129_._peg_._1223, 47715_._129_._peg_._1289, 47715_._129_._peg_._1952, 47715_._129_._peg_._2103, 47715_._129_._peg_._1412, 47715_._129_._peg_._1421, 47715_._129_._peg_._1525, 47715_._129_._peg_._1240, 47715_._129_._peg_._1241, 47715_._129_._peg_._536, 47715_._129_._peg_._2221, 47715_._129_._peg_._115, 47715_._129_._peg_._2085, 47715_._129_._peg_._652, 47715_._129_._peg_._2005, 47715_._129_._peg_._605, 47715_._129_._peg_._700, 47715_._129_._peg_._1158

Subsystem: Pyrimidine metabolism